A KEGG organism pathway
Organism: Klebsiella pneumoniae Kp52.145 (Prokaryotes > Bacteria > Enterobacteria > Klebsiella)
Projected from a reference pathway through KEGG orthologs, so not all of it need apply to this organism.

Reactions:
* D-Glucose 1-phosphate => dTDP-glucose. dTTP + D-Glucose 1-phosphate <=> Diphosphate + dTDP-glucose (R02328, EC 2.7.7.24). Catalysed by glucose-1-phosphate thymidylyltransferase: rffH (BN49_4570).
* dTDP-glucose => dTDP-4-oxo-6-deoxy-D-glucose. dTDP-glucose <=> dTDP-4-oxo-6-deoxy-D-glucose + H2O (R06513, EC 4.2.1.46). Catalysed by dTDP-glucose 4,6-dehydratase: rffG (BN49_4571).

Compounds on the reference map, across all species:
D-Glucose 1-phosphate; dTDP-glucose; dTDP-4-amino-4,6-dideoxy-D-glucose; Acarbose; dTDP-4-oxo-6-deoxy-D-glucose; Validamycin A; 2-epi-5-epi-Valiolone; 2-epi-5-epi-Valiolone 7-phosphate; 5-epi-Valiolone 7-phosphate; 5-epi-Valiolone; 2-Keto-5-epi-valiolone; Valienone; Valienone 7-phosphate; Salbostatin; Cetoniacytone A; Validoxylamine A; alpha-D-Sedoheptulopyranose 7-phosphate; Acarbose 7IV-phosphate; 5-epi-Valiolol 7-phosphate; 1-epi-Valienol 7-phosphate; 1,7-Diphospho-1-epi-valienol; NDP-1-epi-valienol 7-phosphate; dTDP-acarviose-7-phosphate; 1-epi-Valienol 1-phosphate; NDP-1-epi-valienol; Salbostatin 6'-phosphate; Validamine 7-phosphate; Validone 7-phosphate; Validoxylamine A 7'-phosphate; 2-Amino-5-epi-valiolone; 2-Aminovalienone; Cetoniacytone B; Validamycin B; Valienol 1-phosphate; GDP-valienol; Valienol 7-phosphate

The pathway described above: Acarbose and validamycin biosynthesis - Klebsiella pneumoniae Kp52.145
KEGG pathway kpnk00525
Class: Metabolism > Biosynthesis of other secondary metabolites

Related pathways:
* Pentose phosphate pathway; Amino sugar and nucleotide sugar metabolism
